A KEGG organism pathway
Organism: Salmonella enterica subsp. enterica serovar Thompson (Prokaryotes > Bacteria > Enterobacteria > Salmonella)
Genes are placed on KEGG's reference pathway by orthology. The organism may not use every step.

[Interactions and regulation (reference wiring, genes placed by orthology)]
* IA1_12150 [ptsI] activates IA1_15755 [ptsH]/IA1_18365 [ptsH]/IA1_12145 [ptsH] by phosphorylation.
* IA1_15755 [ptsH]/IA1_18365 [ptsH]/IA1_12145 [ptsH] activates the complex of IA1_12155 [crr] + IA1_05930 [ptsG], IA1_03555 [nagE], the complex of IA1_07235 [malX] + IA1_12155 [crr], IA1_12845 [scrA], IA1_12155 [crr], the complex of IA1_21715 [treB] + IA1_12155 [crr], the complex of IA1_06480 [celB] + IA1_06475 [celA] + IA1_06485 [celC], IA1_17910 [mtlA], the complex of IA1_09095 [manZ] + IA1_09090 [manY] + IA1_09085 [manX], the complex of srlE + IA1_13545 [srlB] + srlA, the complex of IA1_07990 [gatB]/IA1_15770 [gatB]/IA1_18385 [gatB] + gatC/IA1_07995 [gatC] + IA1_08005 [gatA]/IA1_15765 [gatA]/IA1_18390 [gatA], the complex of ulaA/IA1_04500 [ulaA]/IA1_21365 [ulaA] + IA1_11680 [ulaC]/IA1_21375 [ulaC] + IA1_11675 [ulaB]/IA1_04505 [ulaB]/IA1_21370 [ulaB], the complex of IA1_18315 [dgaB] + IA1_18320 [dgaA] + IA1_18305 [dgaD] + IA1_18310 [dgaC] and the complex of IA1_22165 [gfrD] + IA1_22160 [gfrC] + IA1_22155 [gfrB] + IA1_22150 [gfrA] by phosphorylation.
* The complex of IA1_12155 [crr] + IA1_05930 [ptsG] is linked to D-Glucose 6-phosphate (relation type not given).
* The complex of IA1_09095 [manZ] + IA1_09090 [manY] + IA1_09085 [manX] is linked to D-Mannose 6-phosphate (relation type not given).
* IA1_03555 [nagE] is linked to N-Acetyl-D-glucosamine 6-phosphate (relation type not given).
* The complex of IA1_07235 [malX] + IA1_12155 [crr] is linked to Maltose 6'-phosphate/D-Glucose 6-phosphate (relation type not given).
* The complex of IA1_22165 [gfrD] + IA1_22160 [gfrC] + IA1_22155 [gfrB] + IA1_22150 [gfrA] is linked to Fructoselysine 6-phosphate/Glucoselysine-6-phosphate (relation type not given).
* IA1_12845 [scrA] is linked to Sucrose 6-phosphate (relation type not given).
* IA1_12155 [crr] is linked to Arbutin 6-phosphate/Salicin 6-phosphate/6-Phospho-beta-D-glucosyl-(1,4)-D-glucose (relation type not given).
* IA1_12155 [crr] is linked to N-Acetylmuramic acid 6-phosphate (relation type not given).
* The complex of IA1_21715 [treB] + IA1_12155 [crr] is linked to alpha,alpha'-Trehalose 6-phosphate (relation type not given).
* The complex of IA1_18315 [dgaB] + IA1_18320 [dgaA] + IA1_18305 [dgaD] + IA1_18310 [dgaC] is linked to D-Glucosaminate-6-phosphate (relation type not given).
* The complex of IA1_07990 [gatB]/IA1_15770 [gatB]/IA1_18385 [gatB] + gatC/IA1_07995 [gatC] + IA1_08005 [gatA]/IA1_15765 [gatA]/IA1_18390 [gatA] is linked to Galactitol 1-phosphate (relation type not given).
* The complex of srlE + IA1_13545 [srlB] + srlA is linked to Sorbitol 6-phosphate (relation type not given).
* IA1_17910 [mtlA] is linked to D-Mannitol 1-phosphate (relation type not given).
* The complex of ulaA/IA1_04500 [ulaA]/IA1_21365 [ulaA] + IA1_11680 [ulaC]/IA1_21375 [ulaC] + IA1_11675 [ulaB]/IA1_04505 [ulaB]/IA1_21370 [ulaB] is linked to L-Ascorbate 6-phosphate (relation type not given).
* The complex of IA1_06480 [celB] + IA1_06475 [celA] + IA1_06485 [celC] is linked to N,N'-Diacetylchitobiose 6'-phosphate/6-Phospho-beta-D-glucosyl-(1,4)-D-glucose (relation type not given).
* IA1_12150 [ptsI] activates IA1_11040 [fruB] group (IA1_11040 [fruB], IA1_15755 [ptsH], IA1_18365 [ptsH], IA1_12145 [ptsH]) by phosphorylation.
* IA1_11040 [fruB] group activates IA1_11030 [fruA]/IA1_15750 [fruA]/IA1_18750 [fruA] by phosphorylation.
* D-Glucose is linked to the complex of IA1_12155 [crr] + IA1_05930 [ptsG] (relation type not given).
* D-Mannose is linked to the complex of IA1_09095 [manZ] + IA1_09090 [manY] + IA1_09085 [manX] (relation type not given).
* fruK is linked to beta-D-Fructose 1,6-bisphosphate (relation type not given).
* N-Acetyl-D-glucosamine is linked to IA1_03555 [nagE] (relation type not given).
* Maltose/D-Glucose is linked to the complex of IA1_07235 [malX] + IA1_12155 [crr] (relation type not given).
* Fructoselysine/Glucoselysine is linked to the complex of IA1_22165 [gfrD] + IA1_22160 [gfrC] + IA1_22155 [gfrB] + IA1_22150 [gfrA] (relation type not given).
* IA1_14460 [ptsP] activates IA1_16095 [ptsO] by phosphorylation.
* IA1_16095 [ptsO] activates IA1_16085 [ptsN] by phosphorylation.
* Sucrose is linked to IA1_12845 [scrA] (relation type not given).
* Arbutin/Salicin/Cellobiose is linked to IA1_12155 [crr] (relation type not given).
* Nitrogen is linked to IA1_16085 [ptsN] (relation type not given).
* alpha,alpha-Trehalose is linked to the complex of IA1_21715 [treB] + IA1_12155 [crr] (relation type not given).
* N-Acetylmuramate is linked to IA1_12155 [crr] (relation type not given).
* D-Sorbitol is linked to the complex of srlE + IA1_13545 [srlB] + srlA (relation type not given).
* Galactitol is linked to the complex of IA1_07990 [gatB]/IA1_15770 [gatB]/IA1_18385 [gatB] + gatC/IA1_07995 [gatC] + IA1_08005 [gatA]/IA1_15765 [gatA]/IA1_18390 [gatA] (relation type not given).
* 2-Amino-2-deoxy-D-gluconate is linked to the complex of IA1_18315 [dgaB] + IA1_18320 [dgaA] + IA1_18305 [dgaD] + IA1_18310 [dgaC] (relation type not given).
* Mannitol is linked to IA1_17910 [mtlA] (relation type not given).
* Ascorbate is linked to the complex of ulaA/IA1_04500 [ulaA]/IA1_21365 [ulaA] + IA1_11680 [ulaC]/IA1_21375 [ulaC] + IA1_11675 [ulaB]/IA1_04505 [ulaB]/IA1_21370 [ulaB] (relation type not given).
* Cellobiose/Chitobiose is linked to the complex of IA1_06480 [celB] + IA1_06475 [celA] + IA1_06485 [celC] (relation type not given).

[Genes]
* IA1_12150: phosphoenolpyruvate-protein phosphotransferase [K08483; EC 2.7.3.9]
* IA1_15755: PTS fructose transporter subunit IIA [K02784]
* IA1_18365: PTS sugar transporter [K02784]
* IA1_12145: PTS sugar transporter [K02784]
* IA1_12155: PTS glucose transporter subunit IIA [K02777; EC 2.7.1.-]
* IA1_05930: PTS glucose transporter subunit IIBC [K02779; EC 2.7.1.199]
* IA1_03555: PTS N-acetylglucosamine transporter subunit IIABC [K02804; EC 2.7.1.193]
* IA1_07235: PTS maltose transporter subunit IICB [K02791; EC 2.7.1.199, 2.7.1.208]
* IA1_12845: PTS sugar transporter subunit IIC [K02810; EC 2.7.1.211]
* IA1_21715: PTS maltose transporter subunit IIBC [K02819; EC 2.7.1.201]
* IA1_17910: PTS mannitol transporter subunit IIABC [K02800; EC 2.7.1.197]
* IA1_06485: PTS N'-diacetylchitobiose transporter subunit IIA [K02759; EC 2.7.1.196, 2.7.1.205]
* IA1_06475: PTS N'-diacetylchitobiose transporter subunit IIB [K02760; EC 2.7.1.196, 2.7.1.205]
* IA1_06480: PTS N'-diacetylchitobiose transporter subunit IIC [K02761]
* IA1_09085: PTS mannose transporter subunit IIAB [K02794; EC 2.7.1.191]
* IA1_09090: PTS mannose transporter subunit IIC [K02795]
* IA1_09095: PTS mannose transporter subunit IID [K02796]
* IA1_22150: PTS sugar transporter [K19506; EC 2.7.1.-]
* IA1_22155: PTS sugar transporter [K19507; EC 2.7.1.-]
* IA1_22160: PTS sugar transporter [K19508]
* IA1_22165: PTS mannose transporter subunit IID [K19509]
* IA1_18320: PTS fructose transporter subunit IIA [K17464; EC 2.7.1.203]
* IA1_18315: PTS sugar transporter [K17465; EC 2.7.1.203]
* IA1_18310: PTS sorbose transporter subunit IIC [K17466]
* IA1_18305: PTS fructose transporter subunit IID [K17467]
* IA1_13545: PTS sorbitol transporter subunit IIA [K02781; EC 2.7.1.198]
* srlE (IA1_13540): PTS sorbitol transporter subunit IIB [K02782; EC 2.7.1.198]
* srlA (IA1_13535): PTS sorbitol transporter subunit IIC [K02783]
* IA1_08005: PTS sugar transporter subunit IIA [K02773; EC 2.7.1.200]
* IA1_15765: PTS galactitol transporter subunit IIA [K02773; EC 2.7.1.200]
* IA1_18390: PTS suar transporter subunit IIA [K02773; EC 2.7.1.200]
* IA1_07990: PTS sugar transporter subunit IIB [K02774; EC 2.7.1.200]
* IA1_15770: PTS sugar transporter subunit IIB [K02774; EC 2.7.1.200]
* IA1_18385: PTS sugar transporter subunit IIB [K02774; EC 2.7.1.200]
* IA1_07995: permase [K02775]
* gatC (IA1_15775): PTS galactitol transporter subunit IIC [K02775]
* gatC (IA1_18380): PTS galactitol transporter subunit IIC [K02775]
* IA1_11680: PTS ascorbate transporter subunit IIA [K02821; EC 2.7.1.194]
* IA1_21375: PTS ascorbate transporter subunit IIA [K02821; EC 2.7.1.194]
* IA1_11675: PTS mannitol transporter subunit IIB [K02822; EC 2.7.1.194]
* IA1_04505: PTS sugar transporter IIB [K02822; EC 2.7.1.194]
* IA1_21370: PTS ascorbate transporter subunit IIB [K02822; EC 2.7.1.194]
* ulaA (IA1_11670): PTS ascorbate transporter subunit IIC [K03475]
* IA1_04500: PTS ascorbate transporter subunit IIC [K03475]
* IA1_21365: PTS ascorbate transporter subunit IIC [K03475]
* IA1_11040: PTS fructose transporter subunit IIA [K11183; EC 2.7.1.202]
* IA1_11030: PTS fructose transporter subunit IIBC [K02770; EC 2.7.1.202]
* IA1_15750: PTS fructose transporter subunit IIBC [K02770; EC 2.7.1.202]
* IA1_18750: PTS fructose transporter subunit IIBC [K02770; EC 2.7.1.202]
* fruK (IA1_11035): 1-phosphofructokinase [K00882; EC 2.7.1.56]
* IA1_14460: phosphoenolpyruvate-protein phosphotransferase [K08484; EC 2.7.3.9]
* IA1_16095: phosphohistidinoprotein-hexose phosphotransferase [K08485]
* IA1_16085: PTS sugar transporter subunit IIA [K02806; EC 2.7.1.-]

The pathway described above: Phosphotransferase system (PTS) - Salmonella enterica subsp. enterica serovar Thompson
KEGG pathway sene02060
Class: Environmental Information Processing > Membrane transport
